pyrimidine deoxyribonucleotides dephosphorylation in an organism or community that the file does not name
Subsystem of akk_GCF_018847135.1 (Zhangjyfree/fast-mic-manuscript), a genome-scale metabolic model of an organism or community that the file does not name. It holds 17 reactions and 2 genes.

1. NAD+ phosphohydrolase (rxn00076_c0), EC 3.6.1.23, 3.6.1.9
   H2O + NAD -> 2 H+ + AMP + Nicotinamide ribonucleotide  (cytosol)
   Genes: NZ_CP072025_1_647 or NZ_CP072025_1_667

2. FAD nucleotidohydrolase (rxn00121_c0), EC 3.6.1.23, 3.6.1.9
   H2O + FAD -> 2 H+ + AMP + FMN  (cytosol)
   Genes: NZ_CP072025_1_647 or NZ_CP072025_1_667

3. UDP-glucose glucophosphohydrolase (rxn00212_c0), EC 3.6.1.23, 3.6.1.9
   H2O + UDP-glucose -> 2 H+ + UMP + Glucose-1-phosphate  (cytosol)
   Genes: NZ_CP072025_1_647 or NZ_CP072025_1_667

4. GTP diphosphohydrolase (diphosphate-forming) (rxn00301_c0), EC 3.6.1.23, 3.6.1.9
   H2O + GTP -> PPi + 2 H+ + GMP  (cytosol)
   Genes: NZ_CP072025_1_647 or NZ_CP072025_1_667

5. 3'-phosphoadenylyl-sulfate sulfohydrolase (rxn00359_c0), EC 3.6.1.23, 3.6.1.9
   H2O + 3-phosphoadenylylsulfate -> 2 H+ + Adenosine 3-5-bisphosphate + Sulfate  (cytosol)
   Genes: NZ_CP072025_1_647 or NZ_CP072025_1_667

6. Uridine triphosphate pyrophosphohydrolase (rxn00463_c0), EC 3.6.1.23, 3.6.1.9
   H2O + UTP -> PPi + 2 H+ + UMP  (cytosol)
   Genes: NZ_CP072025_1_647 or NZ_CP072025_1_667

7. Inosine 5'-triphosphate pyrophosphohydrolase (rxn00514_c0), EC 3.6.1.23, 3.6.1.9
   H2O + ITP -> PPi + 2 H+ + IMP  (cytosol)
   Genes: NZ_CP072025_1_647 or NZ_CP072025_1_667

8. dCDP nucleotidohydrolase (rxn01221_c0), EC 3.6.1.9, 3.6.1.12, 3.6.1.65
   H2O + dCDP -> Phosphate + 2 H+ + dCMP  (cytosol)
   Genes: NZ_CP072025_1_647 or NZ_CP072025_1_667

9. dCTP nucleotidohydrolase (rxn01222_c0), EC 3.6.1.9, 3.6.1.12, 3.6.1.65
   H2O + dCTP -> PPi + 2 H+ + dCMP  (cytosol)
   Genes: NZ_CP072025_1_647 or NZ_CP072025_1_667

10. 2'-Deoxyguanosine 5'-triphosphate diphosphohydrolase (rxn01351_c0), EC 3.6.1.23, 3.6.1.9
   H2O + dGTP -> PPi + 2 H+ + dGMP  (cytosol)
   Genes: NZ_CP072025_1_647 or NZ_CP072025_1_667

11. dUTP nucleotidohydrolase (rxn01519_c0), EC 3.6.1.23, 3.6.1.9
   H2O + dUTP -> PPi + 2 H+ + dUMP  (cytosol)
   Genes: NZ_CP072025_1_647 or NZ_CP072025_1_667

12. XTP pyrophosphohydrolase (rxn01962_c0), EC 3.6.1.23, 3.6.1.9
   H2O + XTP -> PPi + 2 H+ + XMP  (cytosol)
   Genes: NZ_CP072025_1_647 or NZ_CP072025_1_667

13. Deamino-NAD+ nucleotidohydrolase (rxn02154_c0), EC 3.6.1.23, 3.6.1.9
   H2O + Deamido-NAD -> 2 H+ + AMP + Nicotinate ribonucleotide  (cytosol)
   Genes: NZ_CP072025_1_647 or NZ_CP072025_1_667

14. Dephospho-CoA nucleotidohydrolase (rxn02176_c0), EC 3.6.1.23, 3.6.1.9
   H2O + Dephospho-CoA -> 2 H+ + AMP + Phosphopantetheine  (cytosol)
   Genes: NZ_CP072025_1_647 or NZ_CP072025_1_667

15. 2'-Deoxyinosine-5'-triphosphate pyrophosphohydrolase (rxn02518_c0), EC 3.6.1.23, 3.6.1.9
   H2O + dITP -> PPi + 2 H+ + dIMP  (cytosol)
   Genes: NZ_CP072025_1_647 or NZ_CP072025_1_667

16. Dinucleotide nucleotidohydrolase (rxn05763_c0), EC 3.6.1.23, 3.6.1.9
   H2O + Dinucleotide -> 2 Mononucleotide  (cytosol)
   Genes: NZ_CP072025_1_647 or NZ_CP072025_1_667

17. inosine triphosphate pyrophosphatase (rxn11771_c0), EC 3.6.1.23, 3.6.1.9
   H2O + 6-Thioinosine-5'-triphosphate -> PPi + H+ + 6-Thioinosine 5'-monophosphate  (cytosol)
   Genes: NZ_CP072025_1_647 or NZ_CP072025_1_667